# Cardiolipin Biosynthesis CL(14:1(9Z)/16:1(9Z)/20:4(8Z,11Z,14Z,17Z)/22:1(13Z)) (SMP0097374, PW098397)

Organism: Drosophila melanogaster
Category: Metabolic

## Summary
Cardiolipin (CL) is an important component of the inner mitochondrial membrane where it constitutes about 20% of the total lipid composition. It is essential for the optimal function of numerous enzymes that are involved in mitochondrial energy metabolism (Wikipedia). Cardiolipin biosynthesis occurs mainly in the mitochondria, but there also exists an alternative synthesis route for CDP-diacylglycerol that takes place in the endoplasmic reticulum. This second route may supplement this pathway. All membrane-localized enzymes are coloured dark green in the image. First, dihydroxyacetone phosphate (or glycerone phosphate) from glycolysis is used by the cytosolic enzyme glycerol-3-phosphate dehydrogenase [NAD(+)] to synthesize sn-glycerol 3-phosphate. Second, the mitochondrial outer membrane enzyme glycerol-3-phosphate acyltransferase esterifies an acyl-group to the sn-1 position of sn-glycerol 3-phosphate to form 1-acyl-sn-glycerol 3-phosphate (lysophosphatidic acid or LPA). Third, the enzyme 1-acyl-sn-glycerol-3-phosphate acyltransferase converts LPA into phosphatidic acid (PA or 1,2-diacyl-sn-glycerol 3-phosphate) by esterifying an acyl-group to the sn-2 position of the glycerol backbone. PA is then transferred to the inner mitochondrial membrane to continue cardiolipin synthesis. Fourth, magnesium-dependent phosphatidate cytidylyltransferase catalyzes the conversion of PA into CDP-diacylglycerol. Fifth, CDP-diacylglycerol--glycerol-3-phosphate 3-phosphatidyltransferase synthesizes phosphatidylglycerophosphate (PGP). Sixth, phosphatidylglycerophosphatase and protein-tyrosine phosphatase dephosphorylates PGP to form phosphatidylglycerol (PG). Last, cardiolipin synthase catalyzes the synthesis of cardiolipin by transferring a phosphatidyl group from a second CDP-diacylglycerol to PG. It requires a divalent metal cation cofactor.

## Reactions and transport
1. NADH + Dihydroxyacetone phosphate + Hydrogen Ion => NAD + Glycerol 3-phosphate; enzyme: Glycerol-3-phosphate dehydrogenase [NAD(+)], cytoplasmic (Gpdh)
2. Myristoleoyl-CoA + Glycerol 3-phosphate => Coenzyme A + LPA(14:1(9Z)/0:0); enzyme: BcDNA.GH07066 (mino)
3. LPA(14:1(9Z)/0:0) + Palmitoleyl-CoA => Coenzyme A + PA(14:1(9Z)/16:1(9Z)); enzyme: 1-acyl-sn-glycerol-3-phosphate acyltransferase (Agpat1)
4. Transport: PA(14:1(9Z)/16:1(9Z)) [Mitochondrial Outer Membrane] => PA(14:1(9Z)/16:1(9Z)) [Mitochondrial Inner Membrane]
5. PA(14:1(9Z)/16:1(9Z)) + Cytidine triphosphate => CDP-DG(14:1(9Z)/16:1(9Z)) + Pyrophosphate; enzyme: Phosphatidate cytidylyltransferase (CdsA-RA); EC 2.7.7.41
6. CDP-DG(14:1(9Z)/16:1(9Z)) + Glycerol 3-phosphate => PGP(14:1(9Z)/16:1(9Z)) + Cytidine monophosphate; enzyme: CDP-diacylglycerol--glycerol-3-phosphate 3-phosphatidyltransferase (PL D); EC 2.7.8.5
7. PGP(14:1(9Z)/16:1(9Z)) + Water => PG(14:1(9Z)/16:1(9Z)) + Phosphate; enzyme: Phosphatidylglycerophosphatase and protein-tyrosine phosphatase 1 (PTPMT1)
8. PG(14:1(9Z)/16:1(9Z)) + CDP-DG(20:4(8Z,11Z,14Z,17Z)/22:1(13Z)) => Cytidine monophosphate + CL(14:1(9Z)/16:1(9Z)/20:4(8Z,11Z,14Z,17Z)/22:1(13Z)); enzyme: Probable cardiolipin synthase (CMP-forming) (CLS)

## Linked pathways
Glycolysis via Dihydroxyacetone phosphate

## Proteins
Phosphatidate cytidylyltransferase (CdsA-RA, B6IDT4); BcDNA.GH07066 (mino, Q9Y137); 1-acyl-sn-glycerol-3-phosphate acyltransferase (Agpat1, Q9VYJ4); Glycerol-3-phosphate dehydrogenase [NAD(+)], cytoplasmic (Gpdh, Q9VML0); CDP-diacylglycerol--glycerol-3-phosphate 3-phosphatidyltransferase (PL D, Q9VE36); Phosphatidylglycerophosphatase and protein-tyrosine phosphatase 1 (PTPMT1, Q9VCI6); Probable cardiolipin synthase (CMP-forming) (CLS, Q9VBN4)

## Metabolites
CDP-DG(14:1(9Z)/16:1(9Z)); CDP-DG(20:4(8Z,11Z,14Z,17Z)/22:1(13Z)); CL(14:1(9Z)/16:1(9Z)/20:4(8Z,11Z,14Z,17Z)/22:1(13Z)); Coenzyme A; Cytidine monophosphate; Cytidine triphosphate; Dihydroxyacetone phosphate; Glycerol 3-phosphate; Hydrogen Ion; LPA(14:1(9Z)/0:0); Myristoleoyl-CoA; NAD; NADH; PA(14:1(9Z)/16:1(9Z)); PG(14:1(9Z)/16:1(9Z)); PGP(14:1(9Z)/16:1(9Z)); Palmitoleyl-CoA; Phosphate; Pyrophosphate; Water